Purine metabolism in Agrobacterium radiobacter (strain K84 / ATCC BAA-868)
Subsystem of Path2Models BMID000000141141, a genome-scale metabolic model of Agrobacterium radiobacter (strain K84 / ATCC BAA-868). It holds 104 reactions and 191 genes.
The model assigns no subsystems; reactions are grouped by the KEGG pathway of their KEGG reaction, so a group may be only a fragment of its pathway. Arrows are two-way because the pipeline did not curate directions.

- pyruvate + ATP ⇌ H(+) + ADP + phosphoenolpyruvate in the intracellular. ATP:pyruvate 2-O-phosphotransferase (EC 2.7.1.40), encoded by Arad_3783 or Arad_1702 or MetaCyc_GHU8_6787_MONOMER or MetaCyc_GHU8_2935_MONOMER.
- H(+) + pyruvate + GTP ⇌ H(+) + GDP(2-) + phosphoenolpyruvate in the intracellular. GTP:pyruvate 2-O-phosphotransferase (EC 2.7.1.40), encoded by Arad_3783 or Arad_1702.
- thioredoxin + GDP(2-) ⇌ thioredoxin disulfide + H2O + dGDP in the intracellular. 2'-Deoxyguanosine 5'-diphosphate:oxidized-thioredoxin 2'-oxidoreductase (EC 1.17.4.1), encoded by Arad_2051 or Arad_8249 or Arad_8250 or MetaCyc_GHU8_4842_MONOMER or MetaCyc_GHU8_4843_MONOMER or MetaCyc_GHU8_1580_MONOMER.
- dGDP + ADP ⇌ ATP + dGMP(2-) in the intracellular. ATP:dGMP phosphotransferase (EC 2.7.4.12, 2.7.4.8), encoded by Arad_1675.
- H2O + dGMP(2-) ⇌ 2'-deoxyguanosine + phosphate in the intracellular. 2'-Deoxyguanosine 5'-monophosphate phosphohydrolase (EC 3.1.3.2, 3.1.3.31, 3.1.3.5, 3.1.3.6, 3.6.1.11), encoded by Arad_2132 or Arad_3820.
- guanine + 2-deoxy-alpha-D-ribose 1-phosphate(2-) ⇌ 2'-deoxyguanosine + phosphate in the intracellular. Deoxyguanosine:orthophosphate ribosyltransferase (EC 2.4.2.1, 2.4.2.4), encoded by Arad_0344 or MetaCyc_GHU8_277_MONOMER.
- H2O + dGTP(3-) ⇌ H(+) + triphosphate(4-) + 2'-deoxyguanosine in the intracellular. dGTP triphosphohydrolase (EC 3.1.5.1), encoded by Arad_2118.
- H(+) + dGMP(2-) + ADP ⇌ ATP + 2'-deoxyguanosine in the intracellular. ATP:deoxyguanosine 5'-phosphotransferase (EC 2.7.1.113, 2.7.1.74), encoded by Arad_2132 or Arad_3820.
- H2O + dGTP(3-) ⇌ H(+) + diphosphate(3-) + dGMP(2-) in the intracellular. 2'-Deoxyguanosine 5'-triphosphate diphosphohydrolase (EC 3.5.4.25, 3.6.1.-, 3.6.1.19, 3.6.1.23, 3.6.1.55, 3.6.1.56), encoded by Arad_0609.
- H2O + L-glutamine zwitterion + 5-phosphoribosyl diphosphate ⇌ diphosphate(3-) + 5-phosphonato-D-ribosylaminium(1-) + L-glutamate in the intracellular. 5-phosphoribosylamine:diphosphate phospho-alpha-D-ribosyltransferase (glutamate-amidating) (EC 2.4.2.14), encoded by Arad_1640 or MetaCyc_GHU8_4928_MONOMER or MetaCyc_GHU8_1264_MONOMER.
- H2O + 5'-xanthylate(2-) + ATP + L-glutamine zwitterion ⇌ 2 H(+) + diphosphate(3-) + GMP(3-) + AMP + L-glutamate in the intracellular. Xanthosine-5'-phosphate:L-glutamine amido-ligase (AMP-forming) (EC 6.3.4.1, 6.3.5.2), encoded by Arad_0510 or Arad_4361 or MetaCyc_GHU8_5315_MONOMER or MetaCyc_GHU8_339_MONOMER or MetaCyc_GHU8_403_MONOMER or MetaCyc_GHU8_453_MONOMER or MetaCyc_GHU8_3023_MONOMER or MetaCyc_GHU8_3384_MONOMER.
- H2O + ATP + L-glutamine zwitterion + N(2)-formyl-N(1)-(5-phospho-D-ribosyl)glycinamide(2-) ⇌ H(+) + 2-(Formamido)-N1-(5-prime-phosphoribosyl)acetamidine + ADP + L-glutamate + phosphate in the intracellular. 5'-Phosphoribosylformylglycinamide:L-glutamine amido-ligase (ADP-forming) (EC 6.3.5.3), encoded by Arad_2574 or Arad_2577 or Arad_2585 or MetaCyc_GHU8_1999_MONOMER or MetaCyc_GHU8_2001_MONOMER or MetaCyc_GHU8_2006_MONOMER.
- H(+) + ATP + 2-(Formamido)-N1-(5-prime-phosphoribosyl)acetamidine ⇌ H(+) + 5-amino-1-(5-phosphonato-D-ribosyl)imidazol-3-ium + ADP + phosphate in the intracellular. 2-(Formamido)-N1-(5-phosphoribosyl)acetamidine cyclo-ligase (ADP-forming) (EC 6.3.3.1), encoded by Arad_1725 or MetaCyc_GHU8_4702_MONOMER or MetaCyc_GHU8_1323_MONOMER.
- 2 H(+) + 5-carboxylatoamino-1-(5-O-phosphonato-D-ribosyl)imidazole(3-) + ADP + phosphate ⇌ ATP + 5-amino-1-(5-phosphonato-D-ribosyl)imidazol-3-ium + bicarbonate in the intracellular. 5-amino-1-(5-phospho-D-ribosyl)imidazole:carbon-dioxide ligase (ADP-forming) (EC 6.3.4.18), encoded by Arad_3771 or MetaCyc_GHU8_2925_MONOMER.
- 2 H(+) + 5-amino-1-(5-phosphonato-D-ribosyl)imidazole-4-carboxylate ⇌ CO(2) + 5-amino-1-(5-phosphonato-D-ribosyl)imidazol-3-ium in the intracellular. 1-(5-phospho-D-ribosyl)-5-amino-4-imidazolecarboxylate carboxy-lyase (EC 4.1.1.21), encoded by MetaCyc_GHU8_2924_MONOMER or MetaCyc_GHU8_2925_MONOMER.
- 2 H(+) + urea + H2O ⇌ CO(2) + 2 NH4(+) in the intracellular. Urea amidohydrolase (EC 3.5.1.5), encoded by Arad_3467 or Arad_3470 or Arad_3472 or MetaCyc_GHU8_2688_MONOMER or MetaCyc_GHU8_2690_MONOMER or MetaCyc_GHU8_2691_MONOMER.
- 2 H(+) + H2O + (-)-ureidoglycolate ⇌ CO(2) + 2 NH4(+) + glyoxylate in the intracellular. (S)-ureidoglycolate amidohydrolase (decarboxylating) (EC 3.5.3.19), encoded by Arad_3326 or MetaCyc_GHU8_2584_MONOMER.
- 2 H(+) + H2O + allantoate ⇌ CO(2) + NH4(+) + (S)-2-ureidoglycine in the intracellular. allantoate amidinohydrolase (decarboxylating) (EC 3.5.3.9), encoded by MetaCyc_GHU8_4046_MONOMER or MetaCyc_GHU8_4629_MONOMER or MetaCyc_GHU8_6036_MONOMER or MetaCyc_GHU8_6053_MONOMER or MetaCyc_GHU8_466_MONOMER or MetaCyc_GHU8_2673_MONOMER.
- H2O + (S)-2-ureidoglycine ⇌ NH4(+) + (-)-ureidoglycolate in the intracellular. Ureidoglycine aminohydrolase (EC 3.5.3.-, 3.5.3.9), encoded by Arad_7142.
- H(+) + H2O + 2'-deoxyadenosine ⇌ NH4(+) + 2'-deoxyinosine in the intracellular. Deoxyadenosine aminohydrolase (EC 3.5.4.17, 3.5.4.4), encoded by Arad_0352 or MetaCyc_GHU8_282_MONOMER.
- hypoxanthine + 2-deoxy-alpha-D-ribose 1-phosphate(2-) ⇌ phosphate + 2'-deoxyinosine in the intracellular. Deoxyinosine:orthophosphate ribosyltransferase (EC 2.4.2.1, 2.4.2.4), encoded by Arad_0344 or MetaCyc_GHU8_277_MONOMER.
- H(+) + H2O + adenosine ⇌ NH4(+) + inosine in the intracellular. Adenosine aminohydrolase (EC 3.5.4.4), encoded by Arad_0352 or MetaCyc_GHU8_282_MONOMER.
- inosine + phosphate ⇌ IMP(2-) + H2O in the intracellular. Inosine 5'-monophosphate phosphohydrolase (EC 3.1.3.1, 3.1.3.31, 3.1.3.5), encoded by Arad_2132 or Arad_3820 or MetaCyc_GHU8_1503_MONOMER or MetaCyc_GHU8_2961_MONOMER.
- H(+) + IMP(2-) + L-aspartate(1-) + GTP ⇌ 2 H(+) + GDP(2-) + N(6)-(1,2-dicarboxylatoethyl)-AMP(4-) + phosphate in the intracellular. IMP:L-aspartate ligase (GDP-forming) (EC 6.3.4.4), encoded by Arad_3515 or MetaCyc_GHU8_2725_MONOMER.
- AMP + fumarate(2-) ⇌ N(6)-(1,2-dicarboxylatoethyl)-AMP(4-) in the intracellular. N6-(1,2-dicarboxyethyl)AMP AMP-lyase (fumarate-forming) (EC 4.3.2.2), encoded by Arad_2568 or MetaCyc_GHU8_1994_MONOMER.
- H(+) + GMP(3-) + ATP ⇌ GDP(2-) + ADP in the intracellular. ATP:GMP phosphotransferase (EC 2.7.4.8), encoded by Arad_1675 or MetaCyc_GHU8_1287_MONOMER.
- H(+) + guanosine 3',5'-bis(diphosphate) + H2O ⇌ diphosphate(3-) + GDP(2-) in the intracellular. guanosine-3',5'-bis(diphosphate) 3'-diphosphohydrolase (EC 3.1.7.2), encoded by Arad_1588.
- A 3'-phosphopolynucleotide + phosphate ⇌ GDP(2-) + A 3'-phosphopolynucleotide in the intracellular. polyribonucleotide:phosphate guanylyltransferase (EC 2.7.7.8), encoded by Arad_0165.
- A 3'-phosphopolynucleotide + phosphate ⇌ A 3'-phosphopolynucleotide + ADP in the intracellular. polyribonucleotide:phosphate adenylyltransferase (EC 2.7.7.8), encoded by Arad_0165.
- ATP + A 3'-phosphopolynucleotide ⇌ diphosphate(3-) + A 3'-phosphopolynucleotide in the intracellular. ATP:polynucleotide adenylyltransferase (EC 2.7.7.19, 2.7.7.48, 2.7.7.6), encoded by Arad_1586 or Arad_1962 or Arad_1963 or Arad_2005.
- A 3'-phosphopolynucleotide + GTP ⇌ diphosphate(3-) + A 3'-phosphopolynucleotide in the intracellular. GTP:RNA guanylyltransferase (DNA-directed) (EC 2.7.7.48, 2.7.7.6), encoded by Arad_1586 or Arad_1962 or Arad_1963 or Arad_2005.
- ATP ⇌ diphosphate(3-) + 3',5'-cyclic AMP(1-) in the intracellular. ATP diphosphate-lyase (cyclizing; 3',5'-cyclic-AMP-forming) (EC 4.6.1.1), encoded by Arad_10014 or Arad_1731 or Arad_2450 or Arad_3572 or Arad_7290 or Arad_7549 or Arad_8121 or Arad_9517 or Arad_9523 or MetaCyc_GHU8_4089_MONOMER or MetaCyc_GHU8_4287_MONOMER or MetaCyc_GHU8_4520_MONOMER or MetaCyc_GHU8_4571_MONOMER or MetaCyc_GHU8_4741_MONOMER or MetaCyc_GHU8_5438_MONOMER or MetaCyc_GHU8_5817_MONOMER or MetaCyc_GHU8_5821_MONOMER or MetaCyc_GHU8_6207_MONOMER or MetaCyc_GHU8_503_MONOMER or MetaCyc_GHU8_1329_MONOMER or MetaCyc_GHU8_1446_MONOMER or MetaCyc_GHU8_1898_MONOMER or MetaCyc_GHU8_2013_MONOMER or MetaCyc_GHU8_2138_MONOMER or MetaCyc_GHU8_2771_MONOMER.
- diphosphate(3-) + DNA ⇌ dATP + DNA in the intracellular. Deoxyadenosine 5'-triphosphate:DNA deoxynucleotidyltransferase (DNA-directed) (EC 2.7.7.7), encoded by Arad_0004 or Arad_0186 or Arad_0271 or Arad_0542 or Arad_1688 or Arad_1876 or Arad_2420 or Arad_4937 or Arad_7787.
- ATP + dADP ⇌ dATP + ADP in the intracellular. ATP:dADP phosphotransferase (EC 2.7.4.6), encoded by Arad_1702 or Arad_3783 or MetaCyc_GHU8_1307_MONOMER.
- pyruvate + dATP ⇌ H(+) + dADP + phosphoenolpyruvate in the intracellular. dATP:pyruvate 2-O-phosphotransferase (EC 2.7.1.40), encoded by Arad_3783 or Arad_1702.
- thioredoxin + ADP ⇌ thioredoxin disulfide + H2O + dADP in the intracellular. 2'-Deoxyadenosine 5'-diphosphate:oxidized-thioredoxin 2'-oxidoreductase (EC 1.17.4.1), encoded by Arad_2051 or Arad_8249 or Arad_8250.
- dADP + ADP ⇌ ATP + dAMP in the intracellular. ATP:dAMP phosphotransferase (EC 2.7.4.11, 2.7.4.3), encoded by Arad_2002.
- H2O + dAMP ⇌ 2'-deoxyadenosine + phosphate in the intracellular. 2'-Deoxyadenosine 5'-monophosphate phosphohydrolase (EC 3.1.3.5), encoded by Arad_2132 or Arad_3820.
- adenine + 2-deoxy-alpha-D-ribose 1-phosphate(2-) ⇌ 2'-deoxyadenosine + phosphate in the intracellular. Deoxyadenosine:orthophosphate ribosyltransferase (EC 2.4.2.1, 2.4.2.4), encoded by Arad_0344 or MetaCyc_GHU8_277_MONOMER.
- H(+) + dAMP + ADP ⇌ ATP + 2'-deoxyadenosine in the intracellular. ATP:deoxyadenosine 5'-phosphotransferase (EC 2.7.1.74, 2.7.1.76), encoded by Arad_2132 or Arad_3820.
- pyruvate + dGTP(3-) ⇌ H(+) + dGDP + phosphoenolpyruvate in the intracellular. dGTP:pyruvate 2-O-phosphotransferase (EC 2.7.1.40), encoded by Arad_3783 or Arad_1702.
- H(+) + ATP + dGDP ⇌ dGTP(3-) + ADP in the intracellular. ATP:dGDP phosphotransferase (EC 2.7.4.6), encoded by Arad_1702 or Arad_3783 or MetaCyc_GHU8_1307_MONOMER.
- diphosphate(3-) + DNA ⇌ dGTP(3-) + DNA in the intracellular. Deoxyguanosine 5'-triphosphate:DNA deoxynucleotidyltransferase (DNA-directed) (EC 2.7.7.7), encoded by Arad_0004 or Arad_0186 or Arad_0271 or Arad_0542 or Arad_1688 or Arad_1876 or Arad_2420 or Arad_4937 or Arad_7787.
- adenine + 5-phosphoribosyl diphosphate ⇌ diphosphate(3-) + AMP in the intracellular. AMP:diphosphate phospho-D-ribosyltransferase (EC 2.4.2.7, 2.4.2.8), encoded by Arad_3199 or Arad_8020 or MetaCyc_GHU8_4665_MONOMER or MetaCyc_GHU8_2482_MONOMER.
- 2 H(+) + diphosphate(3-) + GMP(3-) + AMP ⇌ NH4(+) + 5'-xanthylate(2-) + ATP in the intracellular. Xanthosine-5'-phosphate:ammonia ligase (AMP-forming) (EC 6.3.4.1, 6.3.5.2), encoded by Arad_0510 or Arad_4361 or MetaCyc_GHU8_403_MONOMER.
- H(+) + adenine + H2O ⇌ NH4(+) + hypoxanthine in the intracellular. Adenine aminohydrolase (EC 3.5.4.2), encoded by Arad_0238 or Arad_0264 or Arad_3279 or Arad_8961 or MetaCyc_GHU8_5385_MONOMER or MetaCyc_GHU8_193_MONOMER or MetaCyc_GHU8_214_MONOMER or MetaCyc_GHU8_2545_MONOMER.
- hypoxanthine + 5-phosphoribosyl diphosphate ⇌ diphosphate(3-) + IMP(2-) in the intracellular. IMP:diphosphate phospho-D-ribosyltransferase (EC 2.4.2.8), encoded by Arad_4205 or MetaCyc_GHU8_1581_MONOMER or MetaCyc_GHU8_3254_MONOMER.
- H(+) + NADH(2-) + 5'-xanthylate(2-) ⇌ IMP(2-) + H2O + NAD(+) in the intracellular. IMP:NAD+ oxidoreductase (EC 1.1.1.205), encoded by Arad_1006 or MetaCyc_GHU8_5574_MONOMER or MetaCyc_GHU8_787_MONOMER.
- H2O + ITP(3-) ⇌ H(+) + diphosphate(3-) + IMP(2-) in the intracellular. Inosine 5'-triphosphate pyrophosphohydrolase (EC 3.6.1.-, 3.6.1.19, 3.6.1.8), encoded by Arad_2273 or Arad_0609.
- IMP(2-) + H2O ⇌ 5-formamido-1-(5-phospho-D-ribosyl)imidazole-4-carboxamide(2-) in the intracellular. IMP 1,2-hydrolase (decyclizing) (EC 2.1.2.3, 3.5.4.10), encoded by Arad_4926 or MetaCyc_GHU8_3834_MONOMER.
- 10-formyltetrahydrofolate(2-) + 5-amino-1-(5-phospho-D-ribosyl)imidazole-4-carboxamide(2-) ⇌ 5-formamido-1-(5-phospho-D-ribosyl)imidazole-4-carboxamide(2-) + (6S)-5,6,7,8-tetrahydrofolate in the intracellular. 10-Formyltetrahydrofolate:5'-phosphoribosyl-5-amino-4-imidazolecarboxamide formyltransferase (EC 2.1.2.3), encoded by Arad_4926 or Arad_1724 or Arad_3259 or Arad_3802 or MetaCyc_GHU8_3834_MONOMER.
- ATP + 5-amino-1-(5-phospho-D-ribosyl)imidazole-4-carboxamide(2-) + formate ⇌ 5-formamido-1-(5-phospho-D-ribosyl)imidazole-4-carboxamide(2-) + ADP + phosphate in the intracellular. 5-formaminoimidazole-4-carboxamide-1-beta-D-ribofuranosyl 5'-monophosphate synthetase (EC 6.3.4.-), encoded by Arad_4926.
- H(+) + N(2)-formyl-N(1)-(5-phospho-D-ribosyl)glycinamide(2-) + (6S)-5,6,7,8-tetrahydrofolate ⇌ 10-formyltetrahydrofolate(2-) + N(1)-(5-phospho-D-ribosyl)glycinamide(1-) in the intracellular. 10-Formyltetrahydrofolate:5'-phosphoribosylglycinamide formyltransferase (EC 2.1.2.2), encoded by Arad_1724 or Arad_3802 or Arad_3259 or Arad_4926 or MetaCyc_GHU8_1322_MONOMER or MetaCyc_GHU8_2950_MONOMER.
- H(+) + N(1)-(5-phospho-D-ribosyl)glycinamide(1-) + ADP + phosphate ⇌ glycine + ATP + 5-phosphonato-D-ribosylaminium(1-) in the intracellular. 5-Phospho-D-ribosylamine:glycine ligase (ADP-forming) (EC 6.3.4.13), encoded by Arad_1161 or MetaCyc_GHU8_6247_MONOMER or MetaCyc_GHU8_901_MONOMER.
- hypoxanthine + D-ribose 5-phosphate ⇌ IMP(2-) + H2O in the intracellular. 5'-Inosinate phosphoribohydrolase (EC 3.2.2.12), encoded by Arad_4205.
- 9H-xanthine + 5-phosphoribosyl diphosphate ⇌ diphosphate(3-) + 5'-xanthylate(2-) in the intracellular. XMP:pyrophosphate phosphoribosyltransferase (EC 2.4.2.22, 2.4.2.8), encoded by Arad_4205 or Arad_2052 or MetaCyc_GHU8_1581_MONOMER.
- guanine + 5-phosphoribosyl diphosphate ⇌ diphosphate(3-) + GMP(3-) in the intracellular. GMP:diphosphate 5-phospho-alpha-D-ribosyltransferase (EC 2.4.2.22, 2.4.2.7, 2.4.2.8), encoded by Arad_4205 or Arad_2052 or Arad_3199 or Arad_8020 or MetaCyc_GHU8_1581_MONOMER or MetaCyc_GHU8_3254_MONOMER.
- guanosine + phosphate ⇌ GMP(3-) + H2O in the intracellular. Guanosine 5'-monophosphate phosphohydrolase (EC 3.1.3.1, 3.1.3.2, 3.1.3.25, 3.1.3.31, 3.1.3.5, 3.1.3.6, 3.6.1.11), encoded by Arad_2132 or Arad_3820 or MetaCyc_GHU8_1503_MONOMER or MetaCyc_GHU8_2961_MONOMER.
- H2O + GTP ⇌ H(+) + diphosphate(3-) + GMP(3-) in the intracellular. GTP diphosphohydrolase (diphosphate-forming) (EC 3.5.4.25, 3.6.1.19, 3.6.1.55, 3.6.1.8, 3.6.1.9), encoded by Arad_2273 or Arad_0609.
- H(+) + ATP + sulfate ⇌ diphosphate(3-) + adenosine 5'-phosphosulfate in the intracellular. ATP:sulfate adenylyltransferase (EC 2.7.7.4), encoded by Arad_1342 or Arad_1343 or MetaCyc_GHU8_1035_MONOMER or MetaCyc_GHU8_1036_MONOMER.
- H(+) + 3'-phosphoadenosine-5'-phosphosulfate + ADP ⇌ adenosine 5'-phosphosulfate + ATP in the intracellular. ATP:adenylylsulfate 3'-phosphotransferase (EC 2.7.1.25), encoded by Arad_3497 or MetaCyc_GHU8_1035_MONOMER.
- H(+) + diphosphate(3-) + 5'-xanthylate(2-) ⇌ XTP(3-) + H2O in the intracellular. XTP pyrophosphohydrolase (EC 3.6.1.-, 3.6.1.19), encoded by Arad_0609.
- H2O + ATP ⇌ H(+) + diphosphate(3-) + AMP in the intracellular. ATP diphosphohydrolase (diphosphate-forming) (EC 3.6.1.8, 6.5.1.1, 6.5.1.3), encoded by Arad_2273.
- dITP + H2O ⇌ H(+) + diphosphate(3-) + dIMP in the intracellular. 2'-Deoxyinosine-5'-triphosphate pyrophosphohydrolase (EC 3.6.1.-, 3.6.1.19), encoded by Arad_0609.
- diphosphate(3-) + 3',5'-cyclic GMP(1-) ⇌ GTP in the intracellular. GTP diphosphate-lyase (cyclizing; 3',5'-cyclic-GMP-forming) (EC 4.6.1.1, 4.6.1.2), encoded by Arad_10014 or Arad_1731 or Arad_2450 or Arad_3572 or Arad_7290 or Arad_7549 or Arad_8121 or Arad_9517 or Arad_9523 or MetaCyc_GHU8_4520_MONOMER or MetaCyc_GHU8_5438_MONOMER or MetaCyc_GHU8_503_MONOMER.
- 5-phosphoribosyl diphosphate + 5-amino-4-imidazolecarboxyamide ⇌ diphosphate(3-) + 5-amino-1-(5-phospho-D-ribosyl)imidazole-4-carboxamide(2-) in the intracellular. 1-(5'-Phosphoribosyl)-5-amino-4-imidazolecarboxamide:pyrophosphate phosphoribosyltransferase (EC 2.4.2.7), encoded by Arad_3199 or Arad_8020.
- (2S)-2-[5-amino-1-(5-O-phosphonato-beta-D-ribosyl)imidazole-4-carboxamido]succinate ⇌ 5-amino-1-(5-phospho-D-ribosyl)imidazole-4-carboxamide(2-) + fumarate(2-) in the intracellular. 1-(5'-Phosphoribosyl)-5-amino-4-(N-succinocarboxamide)-imidazole AMP-lyase (EC 4.3.2.2), encoded by Arad_2568 or MetaCyc_GHU8_1994_MONOMER.
- H2O + 5'-xanthylate(2-) ⇌ xanthosine + phosphate in the intracellular. Xanthosine 5'-phosphate phosphohydrolase (EC 3.1.3.5), encoded by Arad_2132 or Arad_3820 or MetaCyc_GHU8_1503_MONOMER or MetaCyc_GHU8_2961_MONOMER.
- 9H-xanthine + alpha-D-ribose 1-phosphate(2-) ⇌ xanthosine + phosphate in the intracellular. Xanthosine:orthophosphate ribosyltransferase (EC 2.4.2.-, 2.4.2.1), encoded by Arad_0344 or MetaCyc_GHU8_277_MONOMER.
- H2O + xanthosine ⇌ 9H-xanthine + beta-D-ribose in the intracellular. Xanthosine ribohydrolase (EC 3.2.2.1), encoded by Arad_0668.
- H2O + adenosine ⇌ adenine + beta-D-ribose in the intracellular. Adenosine ribohydrolase (EC 3.2.2.1, 3.2.2.7, 3.2.2.8), encoded by Arad_0668 or Arad_0344.
- H2O + inosine ⇌ hypoxanthine + beta-D-ribose in the intracellular. Inosine ribohydrolase (EC 3.2.2.1, 3.2.2.2, 3.2.2.8), encoded by Arad_0668.
- H2O + guanosine ⇌ guanine + beta-D-ribose in the intracellular. Guanosine ribohydrolase (EC 3.2.2.1, 3.2.2.2, 3.2.2.8), encoded by Arad_0668.
- H(+) + H2O + guanine ⇌ NH4(+) + 9H-xanthine in the intracellular. Guanine aminohydrolase (EC 3.5.4.3), encoded by Arad_3320 or Arad_8948 or MetaCyc_GHU8_5375_MONOMER or MetaCyc_GHU8_2580_MONOMER.
- 2 H(+) + carbamoyl phosphate(2-) + ADP ⇌ CO(2) + NH4(+) + ATP in the intracellular. ATP:carbamate phosphotransferase (EC 2.7.2.2), no gene assigned.
- hydrogen peroxide + 7,9-dihydro-1H-purine-2,6,8(3H)-trione ⇌ 9H-xanthine + H2O + dioxygen in the intracellular. Xanthine:oxygen oxidoreductase (EC 1.17.3.2), encoded by Arad_9877 or Arad_3312 or Arad_3313 or Arad_4584 or Arad_4585 or Arad_4586 or Arad_7431 or Arad_7432 or Arad_7433.
- H2O + hypoxanthine + dioxygen ⇌ 9H-xanthine + hydrogen peroxide in the intracellular. Hypoxanthine:oxygen oxidoreductase (EC 1.17.1.4, 1.17.3.2, 1.2.3.11), encoded by Arad_9877 or Arad_3312 or Arad_3313 or Arad_4584 or Arad_4585 or Arad_4586 or Arad_7431 or Arad_7432 or Arad_7433.
- H2O + hypoxanthine + NAD(+) ⇌ H(+) + NADH(2-) + 9H-xanthine in the intracellular. hypoxanthine:NAD+ oxidoreductase (EC 1.1.1.204, 1.17.1.4), encoded by Arad_3312 or Arad_3313 or Arad_4584 or Arad_4585 or Arad_4586 or Arad_7431 or Arad_7432 or Arad_7433 or Arad_9877 or MetaCyc_GHU8_4199_MONOMER or MetaCyc_GHU8_4874_MONOMER or MetaCyc_GHU8_6106_MONOMER or MetaCyc_GHU8_2573_MONOMER or MetaCyc_GHU8_3308_MONOMER or MetaCyc_GHU8_3310_MONOMER or MetaCyc_GHU8_3569_MONOMER.
- H(+) + NADH(2-) + 7,9-dihydro-1H-purine-2,6,8(3H)-trione ⇌ 9H-xanthine + H2O + NAD(+) in the intracellular. xanthine:NAD+ oxidoreductase (EC 1.1.1.204, 1.17.1.4), encoded by Arad_3312 or Arad_3313 or Arad_4584 or Arad_4585 or Arad_4586 or Arad_7431 or Arad_7432 or Arad_7433 or Arad_9877.
- guanine + alpha-D-ribose 1-phosphate(2-) ⇌ guanosine + phosphate in the intracellular. guanosine:phosphate alpha-D-ribosyltransferase (EC 2.4.2.1, 2.4.2.15), encoded by Arad_0344.
- hypoxanthine + alpha-D-ribose 1-phosphate(2-) ⇌ inosine + phosphate in the intracellular. inosine:phosphate alpha-D-ribosyltransferase (EC 2.4.2.1, 2.4.2.15, 2.4.2.44), encoded by Arad_0344 or MetaCyc_GHU8_277_MONOMER.
- adenine + D-ribose 5-phosphate ⇌ AMP + H2O in the intracellular. AMP phosphoribohydrolase (EC 3.2.2.4), encoded by Arad_1540 or MetaCyc_GHU8_1191_MONOMER.
- adenosine + phosphate ⇌ adenine + alpha-D-ribose 1-phosphate(2-) in the intracellular. Adenosine:phosphate alpha-D-ribosyltransferase (EC 2.4.2.1, 2.4.2.28), encoded by Arad_0344 or Arad_0668 or MetaCyc_GHU8_277_MONOMER.
- alpha-D-ribose 1-phosphate(2-) ⇌ D-ribose 5-phosphate in the intracellular. D-Ribose 1,5-phosphomutase (EC 5.4.2.2, 5.4.2.7), encoded by Arad_0353 or Arad_3873 or MetaCyc_GHU8_283_MONOMER.
- H(+) + AMP + 5-phosphoribosyl diphosphate ⇌ ATP + D-ribose 5-phosphate in the intracellular. ATP:D-ribose-5-phosphate diphosphotransferase (EC 2.7.6.1), encoded by Arad_3185 or MetaCyc_GHU8_2469_MONOMER.
- H2O + ADP-D-ribose ⇌ 2 H(+) + AMP + D-ribose 5-phosphate in the intracellular. ADP-ribose ribophosphohydrolase (EC 3.6.1.-, 3.6.1.13, 3.6.1.21, 3.6.1.53), encoded by MetaCyc_GHU8_1246_MONOMER or MetaCyc_GHU8_1320_MONOMER or MetaCyc_GHU8_3615_MONOMER.
- H(+) + GTP + ADP ⇌ ATP + GDP(2-) in the intracellular. ATP:GDP phosphotransferase (EC 2.7.4.6, 2.7.4.8), encoded by Arad_1702 or Arad_3783 or MetaCyc_GHU8_1307_MONOMER.
- H(+) + H2O + GTP ⇌ H(+) + GDP(2-) + phosphate in the intracellular. GTP phosphohydrolase (EC 3.6.1.15, 3.6.1.3, 3.6.1.5, 3.6.5.-, 3.6.5.1, 3.6.5.2, 3.6.5.3, 3.6.5.4, 3.6.5.5, 3.6.5.6, 3.6.5.n1), encoded by MetaCyc_GHU8_3796_MONOMER or MetaCyc_GHU8_3589_MONOMER.
- H2O + allantoate ⇌ urea + (-)-ureidoglycolate in the intracellular. Allantoate amidinohydrolase (EC 3.5.3.4), no gene assigned.
- urea + glyoxylate ⇌ (-)-ureidoglycolate in the intracellular. (S)-ureidoglycolate urea-lyase (glyoxylate-forming) (EC 4.3.2.3), encoded by MetaCyc_GHU8_2584_MONOMER.
- H(+) + (2S)-2-[5-amino-1-(5-O-phosphonato-beta-D-ribosyl)imidazole-4-carboxamido]succinate + ADP + phosphate ⇌ ATP + L-aspartate(1-) + 5-amino-1-(5-phosphonato-D-ribosyl)imidazole-4-carboxylate in the intracellular. 1-(5-Phosphoribosyl)-5-amino-4-carboxyimidazole:L-aspartate ligase (ADP-forming) (EC 6.3.2.6), encoded by Arad_0223 or Arad_2573 or MetaCyc_GHU8_176_MONOMER or MetaCyc_GHU8_1998_MONOMER.
- 5-amino-1-(5-phosphonato-D-ribosyl)imidazole-4-carboxylate ⇌ 5-carboxylatoamino-1-(5-O-phosphonato-D-ribosyl)imidazole(3-) in the intracellular. 5-carboxyamino-1-(5-phospho-D-ribosyl)imidazole carboxymutase (EC 5.4.99.18), encoded by Arad_3770.
- ATP + ADP ⇌ ATP + ADP in the intracellular. ATP:ADP phosphatransferase (EC 2.4.2.12, 2.7.4.6, 3.6.4.10), encoded by Arad_1702 or Arad_3783.
- AMP + ATP ⇌ 2 ADP in the intracellular. ATP:AMP phosphotransferase (EC 2.7.4.3), encoded by Arad_2002 or MetaCyc_GHU8_1544_MONOMER.
- H(+) + ATP + IDP ⇌ ITP(3-) + ADP in the intracellular. ATP:IDP phosphotransferase (EC 2.7.4.6), encoded by Arad_1702.
- H2O + Allantoin ⇌ H(+) + allantoate in the intracellular. Allantoin amidohydrolase (EC 3.5.2.5), encoded by Arad_0591 or MetaCyc_GHU8_467_MONOMER.
- H(+) + 5-hydroxy-2-oxo-4-ureido-2,5-dihydro-1H-imidazole-5-carboxylate ⇌ 5-hydroxyisouric acid + H2O in the intracellular. 5-hydroxyisourate amidohydrolase (EC 3.5.2.17), encoded by Arad_3324.
- 2 H(+) + guanosine 3',5'-bis(diphosphate) + phosphate ⇌ H(+) + guanosine 3'-diphosphate 5'-triphosphate + H2O in the intracellular. guanosine 3'-diphosphate 5'-triphosphate 5'-phosphohydrolase (EC 3.6.1.11, 3.6.1.40), encoded by Arad_1001 or Arad_1729.
- H2O + 2',3'-cyclic GMP ⇌ H(+) + 3'-GMP in the intracellular. 2',3'-Cyclic GMP 3'-nucleotidohydrolase (EC 3.1.4.16), encoded by Arad_2070.
- H2O + 2',3'-cyclic AMP ⇌ H(+) + 3'-AMP in the intracellular. 2',3'-Cyclic AMP 3'-nucleotidohydrolase (EC 3.1.4.16), encoded by Arad_2070.
- H2O + ATP ⇌ H(+) + ADP + phosphate in the intracellular. ATP phosphohydrolase (EC 3.6.3.6), encoded by Arad_2273 or MetaCyc_GHU8_6783_MONOMER or MetaCyc_GHU8_964_MONOMER or MetaCyc_GHU8_6436_MONOMER or MetaCyc_GHU8_637_MONOMER or MetaCyc_GHU8_2287_MONOMER.
- dIDP + ATP ⇌ dITP + ADP in the intracellular. ATP:dIDP phosphotransferase (EC 2.7.4.6), encoded by Arad_1702.
- H(+) + AMP + ADP ⇌ adenosine + ATP in the intracellular. ATP:adenosine 5'-phosphotransferase (EC 2.7.1.20, 2.7.1.74), encoded by Arad_2132 or Arad_3820.
- adenosine + phosphate ⇌ AMP + H2O in the intracellular. Adenosine 5'-monophosphate phosphohydrolase (EC 3.1.3.1, 3.1.3.2, 3.1.3.31, 3.1.3.5, 3.1.3.6, 3.6.1.11, 3.6.1.5, 3.6.1.9), encoded by Arad_2132 or Arad_3820 or MetaCyc_GHU8_1503_MONOMER or MetaCyc_GHU8_2961_MONOMER.

Genes: Arad_3783, Arad_1702, MetaCyc_GHU8_6787_MONOMER, MetaCyc_GHU8_2935_MONOMER, Arad_3185, MetaCyc_GHU8_2469_MONOMER, Arad_0353, Arad_3873, MetaCyc_GHU8_283_MONOMER, Arad_2051, Arad_8249, Arad_8250, MetaCyc_GHU8_4842_MONOMER, MetaCyc_GHU8_4843_MONOMER, MetaCyc_GHU8_1580_MONOMER, Arad_9877, Arad_3312, Arad_3313, Arad_4584, Arad_4585, Arad_4586, Arad_7431, Arad_7432, Arad_7433, Arad_7142, Arad_1640, MetaCyc_GHU8_4928_MONOMER, MetaCyc_GHU8_1264_MONOMER, Arad_1161, MetaCyc_GHU8_6247_MONOMER, MetaCyc_GHU8_901_MONOMER, Arad_1724, Arad_3802, Arad_3259, Arad_4926, MetaCyc_GHU8_1322_MONOMER, MetaCyc_GHU8_2950_MONOMER, Arad_1725, MetaCyc_GHU8_4702_MONOMER, MetaCyc_GHU8_1323_MONOMER, MetaCyc_GHU8_3834_MONOMER, Arad_2568, MetaCyc_GHU8_1994_MONOMER, Arad_0223, Arad_2573, MetaCyc_GHU8_176_MONOMER, MetaCyc_GHU8_1998_MONOMER, Arad_0165, Arad_10014, Arad_1731, Arad_2450, Arad_3572, Arad_7290, Arad_7549, Arad_8121, Arad_9517, Arad_9523, MetaCyc_GHU8_4089_MONOMER, MetaCyc_GHU8_4287_MONOMER, MetaCyc_GHU8_4520_MONOMER, MetaCyc_GHU8_4571_MONOMER, MetaCyc_GHU8_4741_MONOMER, MetaCyc_GHU8_5438_MONOMER, MetaCyc_GHU8_5817_MONOMER, MetaCyc_GHU8_5821_MONOMER, MetaCyc_GHU8_6207_MONOMER, MetaCyc_GHU8_503_MONOMER, MetaCyc_GHU8_1329_MONOMER, MetaCyc_GHU8_1446_MONOMER, MetaCyc_GHU8_1898_MONOMER, MetaCyc_GHU8_2013_MONOMER, MetaCyc_GHU8_2138_MONOMER, MetaCyc_GHU8_2771_MONOMER, Arad_1586, Arad_1962, Arad_1963, Arad_2005, Arad_0004, Arad_0186, Arad_0271, Arad_0542, Arad_1688, Arad_1876, Arad_2420, Arad_4937, Arad_7787, MetaCyc_GHU8_1307_MONOMER, Arad_2002, MetaCyc_GHU8_1544_MONOMER, Arad_3515, MetaCyc_GHU8_2725_MONOMER, Arad_2132, Arad_3820, MetaCyc_GHU8_1503_MONOMER, MetaCyc_GHU8_2961_MONOMER, Arad_3199, Arad_8020, MetaCyc_GHU8_4665_MONOMER, MetaCyc_GHU8_2482_MONOMER, Arad_0352, MetaCyc_GHU8_282_MONOMER, Arad_0344, MetaCyc_GHU8_277_MONOMER, Arad_1540, MetaCyc_GHU8_1191_MONOMER, Arad_0668, Arad_0238, Arad_0264, Arad_3279, Arad_8961, MetaCyc_GHU8_5385_MONOMER, MetaCyc_GHU8_193_MONOMER, MetaCyc_GHU8_214_MONOMER, MetaCyc_GHU8_2545_MONOMER, Arad_1006, MetaCyc_GHU8_5574_MONOMER, MetaCyc_GHU8_787_MONOMER, Arad_0510, Arad_4361, MetaCyc_GHU8_403_MONOMER, MetaCyc_GHU8_5315_MONOMER, MetaCyc_GHU8_339_MONOMER, MetaCyc_GHU8_453_MONOMER, MetaCyc_GHU8_3023_MONOMER, MetaCyc_GHU8_3384_MONOMER, Arad_4205, MetaCyc_GHU8_1581_MONOMER, MetaCyc_GHU8_3254_MONOMER, Arad_2052, Arad_1675, MetaCyc_GHU8_1287_MONOMER, Arad_3320, Arad_8948, MetaCyc_GHU8_5375_MONOMER, MetaCyc_GHU8_2580_MONOMER, Arad_0591, MetaCyc_GHU8_467_MONOMER, Arad_3467, Arad_3470, Arad_3472, MetaCyc_GHU8_2688_MONOMER, MetaCyc_GHU8_2690_MONOMER, MetaCyc_GHU8_2691_MONOMER, Arad_3326, MetaCyc_GHU8_2584_MONOMER, Arad_3324, Arad_1588, Arad_1001, Arad_1729, Arad_1342, Arad_1343, MetaCyc_GHU8_1035_MONOMER, MetaCyc_GHU8_1036_MONOMER, MetaCyc_GHU8_4199_MONOMER, MetaCyc_GHU8_4874_MONOMER, MetaCyc_GHU8_6106_MONOMER, MetaCyc_GHU8_2573_MONOMER, MetaCyc_GHU8_3308_MONOMER, MetaCyc_GHU8_3310_MONOMER, MetaCyc_GHU8_3569_MONOMER, Arad_2574, Arad_2577, Arad_2585, MetaCyc_GHU8_1999_MONOMER, MetaCyc_GHU8_2001_MONOMER, MetaCyc_GHU8_2006_MONOMER, Arad_2273, Arad_0609, Arad_2070, Arad_2118, MetaCyc_GHU8_6783_MONOMER, MetaCyc_GHU8_964_MONOMER, MetaCyc_GHU8_6436_MONOMER, MetaCyc_GHU8_637_MONOMER, MetaCyc_GHU8_2287_MONOMER, Arad_3771, MetaCyc_GHU8_2925_MONOMER, Arad_3770, Arad_3497, MetaCyc_GHU8_4046_MONOMER, MetaCyc_GHU8_4629_MONOMER, MetaCyc_GHU8_6036_MONOMER, MetaCyc_GHU8_6053_MONOMER, MetaCyc_GHU8_466_MONOMER, MetaCyc_GHU8_2673_MONOMER, MetaCyc_GHU8_3796_MONOMER, MetaCyc_GHU8_3589_MONOMER, MetaCyc_GHU8_1246_MONOMER, MetaCyc_GHU8_1320_MONOMER, MetaCyc_GHU8_3615_MONOMER, MetaCyc_GHU8_2924_MONOMER